One subsystem of Lactobacillus johnsonii strain UMNLJ95 (Tjmoutinho/Lactobacillus), a genome-scale metabolic model of Lactobacillus johnsonii: 3 reactions and 2 genes.
The model file names no subsystems; reactions are grouped by the subsystem or pathway that their identifiers have in BiGG, VMH, KEGG or MetaCyc, so a group may be only a fragment of its pathway.

1. L-glutamate 5-semialdehyde dehydratase (spontaneous)
   L-Glutamate5-semialdehyde → H2O + H+ + 1-Pyrroline-5-carboxylate  (cytosol)

2. N2-Acetyl-L-ornithine amidohydrolase, EC 3.5.1.14, 3.5.1.16
   H2O + N-Acetylornithine ⇌ Acetate + Ornithine  (cytosol)
   Genes: 33959_._340_._peg_._1695

3. L-ornithine carboxy-lyase (putrescine-forming), EC 4.1.1.17
   Ornithine + H+ → CO2 + Putrescine  (cytosol)
   Genes: 33959_._340_._peg_._1409

Genes: 33959_._340_._peg_._1409, 33959_._340_._peg_._1695

Subsystem: Arginine and proline metabolism